One subsystem of Roseibacterium-elongatum (paromita98/RECONSTRUCTION-OF-GENOME-SCALE-METABOLIC-MODEL), a genome-scale metabolic model of Roseicyclus elongatus: 7 reactions and 3 genes.

reaction | equation | compartment | EC | gene rule | PMID
NAD+ phosphohydrolase | H2O + NAD -> 2 H+ + AMP + Nicotinamide ribonucleotide | cytosol | 3.6.1.22 | NZ_CP004372_1_3491070_3489625 | -
ATP:nicotinamide-nucleotide adenylyltransferase | ATP + Nicotinamide ribonucleotide <-> PPi + NAD | cytosol | 2.7.7.18 | NZ_CP004372_1_460495_459938 | -
Nicotinamide-D-ribonucleotide amidohydrolase | H2O + Nicotinamide ribonucleotide -> NH3 + Nicotinate ribonucleotide | cytosol | 3.5.1.42 | - | -
ATP:nicotinamide-nucleotide adenylyltransferase | ATP + Nicotinate ribonucleotide <-> PPi + Deamido-NAD | cytosol | 2.7.7.18 | NZ_CP004372_1_460495_459938 | -
deamido-NAD+:ammonia ligase (AMP-forming) | NH3 + ATP + Deamido-NAD -> PPi + 2 H+ + NAD + AMP | cytosol | 6.3.5.1 | NZ_CP004372_1_1897899_1896274 | -
Deamido-NAD+:L-glutamine amido-ligase (AMP-forming) | H2O + ATP + L-Glutamine + Deamido-NAD -> PPi + 2 H+ + NAD + L-Glutamate + AMP | cytosol | 6.3.5.1 | NZ_CP004372_1_1897899_1896274 | -
Deamino-NAD+ nucleotidohydrolase | H2O + Deamido-NAD -> 2 H+ + AMP + Nicotinate ribonucleotide | cytosol | 3.6.1.22 | NZ_CP004372_1_3491070_3489625 | -

Subsystem: NAD salvage pathway II (PNC IV cycle)